peptidoglycan recycling I in an organism or community that the file does not name
Subsystem of output_orthofinder_from_HS (PaulineGHG/aucomana), a genome-scale metabolic model of an organism or community that the file does not name. It holds 11 reactions and 15 genes.

1. N-acetylmuramic acid 6-phosphate etherase
   N-acetyl-D-muramate 6-phosphate + H2O <=> N-acetyl-D-glucosamine 6-phosphate + (R)-lactate  (cytosol)
   Genes: c2961

2. N-acetylglucosamine-6-phosphate deacetylase
   N-acetyl-D-glucosamine 6-phosphate + H2O => D-glucosamine 6-phosphate + acetate  (cytosol)
   Genes: (c0752) or (c3892)

3. phosphoglucosamine mutase
   D-glucosamine 6-phosphate <=> α-D-glucosamine 1-phosphate  (cytosol)
   Genes: c3932

4. UDP-N-acetylglucosamine diphosphorylase/glucosamine-1-phosphate N-acetyltransferase
   acetyl-CoA + α-D-glucosamine 1-phosphate => N-acetyl-α-D-glucosamine 1-phosphate + CoA + H+  (cytosol)
   Genes: c4655

5. UDP-N-acetylglucosamine diphosphorylase/glucosamine-1-phosphate N-acetyltransferase
   UTP + H+ + N-acetyl-α-D-glucosamine 1-phosphate => UDP-N-acetyl-α-D-glucosamine + diphosphate  (cytosol)
   Genes: c4655

6. UDP-N-acetylglucosamine 1-carboxyvinyltransferase
   UDP-N-acetyl-α-D-glucosamine + phosphoenolpyruvate => UDP-N-acetyl-α-D-glucosamine-enolpyruvate + phosphate  (cytosol)
   Genes: c3947

7. UDP-N-acetylenolpyruvoylglucosamine reductase
   H+ + NADPH + UDP-N-acetyl-α-D-glucosamine-enolpyruvate => NADP+ + UDP-N-acetyl-α-D-muramate  (cytosol)
   Genes: c4931

8. UDP-N-acetylmuramate:L-alanyl-gamma-D-glutamyl- meso-diaminopimelate ligase
   UDP-N-acetyl-α-D-muramate + L-alanyl-γ-D-glutamyl-meso-diaminopimelate + ATP => H+ + UDP-N-acetyl-α-D-muramoyl-L-alanyl-γ-D-glutamyl-meso-2,6-diaminopimelate + ADP + phosphate  (cytosol)
   Genes: c5331

9. N-acetylmuramoyl-L-alanine amidase
   GlcNAc-1,6-anhMurNAc-L-Ala-γ-D-Glu-DAP-D-Ala + H2O => N-acetyl-β-D-glucosamine-1,6-anhydro-N-acetyl-β-D-muramate + L-alanyl-γ-D-glutamyl-meso-2,6-diaminopimeloyl-D-alanine  (cytosol)
   Genes: (c5253) or (c3411) or (c0129) or (c2969) or (c1000)

10. beta-N-acetylhexosaminidase
   N-acetyl-β-D-glucosamine-1,6-anhydro-N-acetyl-β-D-muramate + H2O => N-acetyl-β-D-glucosamine + 1,6-anhydro-N-acetyl-β-muramate  (cytosol)
   Genes: c1380

11. muramoyltetrapeptide carboxypeptidase
   L-alanyl-γ-D-glutamyl-meso-2,6-diaminopimeloyl-D-alanine + H2O => L-alanyl-γ-D-glutamyl-meso-diaminopimelate + D-alanine  (cytosol)
   Genes: c1641